312175.13 (emmamglass/PATHGENN): Thiamine metabolism
Organism: Leptospira interrogans serovar Bataviae
8 reactions and 9 genes.
The model file names no subsystems; reactions are grouped by the subsystem or pathway that their identifiers have in BiGG, VMH, KEGG or MetaCyc, so a group may be only a fragment of its pathway.
Gene identifiers with a prefix, such as lil:LA_0130, appear to be sequence matches in KEGG and can belong to other species.

1. Hydroxymethylpyrimidine Kinase (Phosphorylating), EC 2.7.1.49
   Toxopyrimidine + ATP ⇌ ADP + H+ + 4-Amino-5-phosphomethyl-2-methylpyrimidine  (cytosol)
   Genes: lil:LA_0130

2. Hydroxymethylpyrimidine Phosphokinase, EC 2.7.4.7
   4-Amino-5-phosphomethyl-2-methylpyrimidine + ATP ⇌ ADP + 4-Amino-2-methyl-5-diphosphomethylpyrimidine  (cytosol)
   Genes: lil:LA_0130

3. Tmp-Ppase, EC 2.5.1.3
   4-Methyl-5--2-phosphoethyl-thiazole + 4-Amino-2-methyl-5-diphosphomethylpyrimidine + H+ ⇌ PPi + Thiamine phosphate  (cytosol)
   Genes: lil:LA_1991

4. Rxnqt-4191.D, EC 3.1.3.-, 3.1.3.100, 3.1.3.2
   Thiamine phosphate + H2O → Thiamin + Phosphate + H+  (cytosol)
   Genes: psuu:Psuf_007680 or llm:llmg_1854 or lic:LIC_13193 or lic:LIC_10121

5. Thiamin Diphosphate Phosphohydrolase, EC 3.6.1.15
   H2O + TPP ⇌ Phosphate + H+ + Thiamine phosphate  (cytosol)
   Genes: psuu:Psuf_007680 or lic:LIC_13193 or lic:LIC_10121

6. ATP:thiamin-phosphate phosphotransferase, EC 2.7.4.16
   ATP + Thiamine phosphate → ADP + TPP  (cytosol)
   Genes: lil:LA_3412

7. Hydroxyethylthiazole Kinase, EC 2.7.1.50
   4-Methyl-5--2-hydroxyethyl-thiazole + ATP ⇌ ADP + H+ + 4-Methyl-5--2-phosphoethyl-thiazole  (cytosol)
   Genes: lil:LA_3365

8. 1-Deoxy-D-Xylulose-5-Phosphate Synthase, EC 2.2.1.7
   Pyruvate + H+ + Glyceraldehyde3-phosphate → CO2 + 1-deoxy-D-xylulose5-phosphate  (cytosol)
   Genes: lil:LA_3285